De Novo Triacylglycerol Biosynthesis TG(i-19:0/i-21:0/i-21:0) (SMP0103657, PW104697)

Organism: Mus musculus
Category: Metabolic

Reactions:
1. NADH + Dihydroxyacetone phosphate + Hydrogen Ion => NAD + Glycerol 3-phosphate; catalysed by Glycerol-3-phosphate dehydrogenase [NAD(+)], cytoplasmic (Gpd1)
2. Isononadecanoyl-CoA + Glycerol 3-phosphate => Coenzyme A + LPA(i-19:0/0:0); catalysed by Glycerol-3-phosphate acyltransferase 1, mitochondrial (Gpam)
3. Transport: LPA(i-19:0/0:0) [Mitochondrial Outer Membrane] => LPA(i-19:0/0:0) [Endoplasmic Reticulum Membrane]
4. LPA(i-19:0/0:0) + Isoheneicosanoyl-CoA => Coenzyme A + PA(i-19:0/i-21:0); catalysed by 1-acyl-sn-glycerol-3-phosphate acyltransferase beta (Agpat2)
5. PA(i-19:0/i-21:0) + Water => DG(i-19:0/i-21:0/0:0) + Phosphate; catalysed by Phosphatidate phosphatase LPIN1 (Lpin1)
6. DG(i-19:0/i-21:0/0:0) + Isoheneicosanoyl-CoA => Coenzyme A + TG(i-19:0/i-21:0/i-21:0); catalysed by Diacylglycerol O-acyltransferase 1 (Dgat1)

Linked pathways:
Glycolysis via Dihydroxyacetone phosphate

Proteins:
Diacylglycerol O-acyltransferase 1 (Dgat1, Q9Z2A7); Glycerol-3-phosphate acyltransferase 1, mitochondrial (Gpam, Q61586); Phosphatidate phosphatase LPIN1 (Lpin1, Q91ZP3); 1-acyl-sn-glycerol-3-phosphate acyltransferase beta (Agpat2, Q8K3K7); Glycerol-3-phosphate dehydrogenase [NAD(+)], cytoplasmic (Gpd1, P13707)

Metabolites:
Coenzyme A; DG(i-19:0/i-21:0/0:0); Dihydroxyacetone phosphate; Glycerol 3-phosphate; Hydrogen Ion; Isoheneicosanoyl-CoA; Isononadecanoyl-CoA; LPA(i-19:0/0:0); NAD; NADH; PA(i-19:0/i-21:0); Phosphate; TG(i-19:0/i-21:0/i-21:0); Water

Summary:
A triglyceride (TG, triacylglycerol, TAG, or triacylglyceride) is an ester derived from glycerol and three fatty acids. Triglycerides are the main constituents of body fat in humans and other animals, as well as vegetable fat. They are also present in the blood to enable the bidirectional transference of adipose fat and blood glucose from the liver, and are a major component of human skin oils (Wikipedia). De novo biosynthesis of triglycerides is also known as the phosphatidic acid pathway, and it is mainly associated with the liver and adipose tissue. All membrane-localized enzymes are coloured dark green in the image. First, dihydroxyacetone phosphate (or glycerone phosphate) from glycolysis is used by the cytosolic enzyme glycerol-3-phosphate dehydrogenase [NAD(+)] to synthesize sn-glycerol 3-phosphate. Second, the mitochondrial outer membrane enzyme glycerol-3-phosphate acyltransferase esterifies an acyl-group to the sn-1 position of sn-glycerol 3-phosphate to form 1-acyl-sn-glycerol 3-phosphate (lysophosphatidic acid or LPA). The next three steps are localized to the endoplasmic reticulum membrane. The enzyme 1-acyl-sn-glycerol-3-phosphate acyltransferase converts LPA into phosphatidic acid (1,2-diacyl-sn-glycerol 3-phosphate) by esterifying an acyl-group to the sn-2 position of the glycerol backbone. Next, magnesium-dependent phosphatidate phosphatase catalyzes the conversion of phosphatidic acid into diacylglycerol. Last, the enzyme diacylglycerol O-acyltransferase synthesizes triacylglycerol from diacylglycerol and a fatty acyl-CoA.